iCbu641_GSM_model_Clostridium_sp_IBUN_13A (danielpgp1012/Systems-Biology): Galactose metabolism
Organism: an organism or community that the file does not name
30 reactions and 70 genes.
The model file names no subsystems; reactions are grouped by the subsystem or pathway that their identifiers have in BiGG, VMH, KEGG or MetaCyc, so a group may be only a fragment of its pathway.

1. UDPglucose 4-epimerase
   UDP-glucose <-> UDP-alpha-D-galactose  (cytoplasm)
   Genes: CBU1818 or CBU3381 or CBU4955
   KEGG R00291

2. UDPglucose:alpha-D-galactose-1-phosphate uridylyltransferase
   UDP-glucose + alpha-D-Galactose 1-phosphate <-> UDP-alpha-D-galactose + D-Glucose 1-phosphate  (cytoplasm)
   Genes: CBU3380
   KEGG R00955

3. Galactosylglycerol galactohydrolase
   H2O + 3-beta-D-Galactosyl-sn-glycerol <-> Glycerol + D-Galactose  (cytoplasm)
   Genes: CBU1067 or CBU2135 or CBU2241
   KEGG R01104

4. 1-alpha-D-Galactosyl-myo-inositol galactohydrolase
   H2O + alpha-D-Galactosyl-(1->3)-1D-myo-inositol <-> D-Galactose + myo-Inositol  (cytoplasm)
   Genes: CBU1067 or CBU2135 or CBU2241
   KEGG R01194

5. Epimelibiose galactohydrolase
   H2O + Epimelibiose <-> D-Galactose + D-Mannose  (cytoplasm)
   Genes: CBU1067 or CBU2135 or CBU2241
   KEGG R01329

6. Melibiitol galactohydrolase
   H2O + Melibiitol <-> D-Sorbitol + D-Galactose  (cytoplasm)
   Genes: CBU1067 or CBU2135 or CBU2241
   KEGG R02926

7. a-galactosidase (stachyose)
   H2O + Stachyose <-> D-Galactose + Raffinose  (cytoplasm)
   Genes: CBU1067 or CBU2135 or CBU2241
   KEGG R03634

8. D-galactose 1-epimerase
   D-Galactose -> alpha-D-Galactose  (cytoplasm)
   Genes: CBU3952
   KEGG R10619

9. ATP:D-galactose 1-phosphotransferase
   ATP + alpha-D-Galactose -> ADP + alpha-D-Galactose 1-phosphate  (cytoplasm)
   Genes: CBU3441
   KEGG R01092

10. UTP:alpha-D-hexose-1-phosphate uridylyltransferase
   UTP + alpha-D-Galactose 1-phosphate -> UDP-alpha-D-galactose + Diphosphate  (cytoplasm)
   Genes: CBU3380 or CBU3226
   KEGG R00502

11. Raffinose galactohydrolase
   H2O + Raffinose -> Sucrose + D-Galactose  (cytoplasm)
   Genes: CBU1067 or CBU2135 or CBU2241
   KEGG R01103

12. alpha-D-Glucoside glucohydrolase
   H2O + Sucrose -> D-Glucose + D-Fructose  (cytoplasm)
   Genes: CBU4351 or CBU4628 or CBU3903 or CBU4083 or CBU4907 or CBU4912
   KEGG R00801

13. Stachyose fructohydrolase
   H2O + Stachyose <-> D-Fructose + D-Gal alpha 1->6D-Gal alpha 1->6D-Glucose  (cytoplasm)
   Genes: CBU1769
   KEGG R03635

14. rxn03838
   H2O + D-Gal alpha 1->6D-Gal alpha 1->6D-Glucose -> Melibiose + D-Galactose  (cytoplasm)
   Genes: CBU1067 or CBU2135 or CBU2241
   KEGG R05549

15. alpha-D-Glucoside glucohydrolase
   H2O + Melibiose -> D-Glucose + D-Galactose  (cytoplasm)
   Genes: CBU1067 or CBU2135 or CBU2241
   KEGG R01101

16. Raffinose fructohydrolase
   H2O + Raffinose -> D-Fructose + Melibiose  (cytoplasm)
   Genes: CBU1769
   KEGG R02410

17. Galactan galactohydrolase
   H2O + Galactan -> 2 D-Galactose  (cytoplasm)
   Genes: CBU2398 or CBU3040 or CBU3304 or CBU3639 or CBU4178
   KEGG R01105

18. Lactose galactohydrolase
   H2O + Lactose -> alpha-D-Glucose + D-Galactose  (cytoplasm)
   Genes: CBU2398 or CBU3040 or CBU3304 or CBU3639 or CBU4178
   KEGG R01678

19. Protein-N(pai)-phosphohistidine:sugar N(pai)-phosphotransferase
   H+ [cytoplasm] + Lactose [extracellular] + Protein N(pi)-phospho-L-histidine [cytoplasm] -> Protein histidine [cytoplasm] + Lactose 6-phosphate [cytoplasm]
   Genes: CBU1300 or CBU1320 or CBU1322 or CBU1351 or CBU1454 or CBU1548 or CBU1552 or CBU1577 or CBU1584 or CBU1598 or CBU1756 or CBU1957 or CBU2036 or CBU2037 or CBU2074 or CBU2086 or CBU2112 or CBU2117 or CBU2125 or CBU2343 or CBU2514 or CBU2525 or CBU2625 or CBU2731 or CBU3345 or CBU3355 or CBU3356 or CBU3671 or CBU4111 or CBU4162 or CBU4254 or CBU4284 or CBU4492 or CBU4883 or CBU4891
   KEGG R04393

20. Lactose 6-phosphate 6-phosphogalactohydrolase
   H2O + Lactose 6-phosphate <-> beta-D-Glucose + D-Galactose 6-phosphate  (cytoplasm)
   Genes: CBU1294 or CBU3411
   KEGG R03256

21. D-Galactose 6-phosphate ketol-isomerase
   D-Galactose 6-phosphate <-> D-Tagatose 6-phosphate  (cytoplasm)
   Genes: CBU4256
   KEGG R03240

22. ATP:D-tagatose-6-phosphate 1-phosphotransferase
   ATP + D-Tagatose 6-phosphate -> ADP + D-Tagatose 1,6-bisphosphate  (cytoplasm)
   Genes: CBU3163 or CBU3388 or CBU3932 or CBU4962
   KEGG R03236

23. D-Tagatose 1,6-bisphosphate triosephosphate lyase
   D-Tagatose 1,6-bisphosphate <-> Glycerone phosphate + D-Glyceraldehyde 3-phosphate  (cytoplasm)
   Genes: CBU3599 or CBU4186 or CBU4212
   KEGG R01069

24. CTP:D-Tagatose 6-phosphate 1-phosphotransferase
   CTP + D-Tagatose 6-phosphate -> CDP + D-Tagatose 1,6-bisphosphate  (cytoplasm)
   Genes: CBU3163 or CBU3388 or CBU3932 or CBU4962
   KEGG R03237

25. UTP:D-Tagatose 6-phosphate 1-phosphotransferase
   UTP + D-Tagatose 6-phosphate -> UDP + D-Tagatose 1,6-bisphosphate  (cytoplasm)
   Genes: CBU3163 or CBU3388 or CBU3932 or CBU4962
   KEGG R03238

26. ITP:D-Tagatose 6-phosphate 1-phosphotransferase
   ITP + D-Tagatose 6-phosphate -> IDP + D-Tagatose 1,6-bisphosphate  (cytoplasm)
   Genes: CBU3163 or CBU3388 or CBU3932 or CBU4962
   KEGG R03239

27. Protein-N(pai)-phosphohistidine:sugar N(pai)-phosphotransferase
   H+ [cytoplasm] + Galactitol [extracellular] + Protein N(pi)-phospho-L-histidine [cytoplasm] -> Protein histidine [cytoplasm] + Galactitol 1-phosphate [cytoplasm]
   Genes: CBU1300 or CBU1320 or CBU1322 or CBU1351 or CBU1454 or CBU1548 or CBU1552 or CBU1577 or CBU1584 or CBU1598 or CBU1756 or CBU1957 or CBU2036 or CBU2037 or CBU2074 or CBU2086 or CBU2112 or CBU2117 or CBU2125 or CBU2343 or CBU2514 or CBU2525 or CBU2625 or CBU2731 or CBU3345 or CBU3355 or CBU3356 or CBU3671 or CBU4111 or CBU4162 or CBU4254 or CBU4284 or CBU4492 or CBU4883 or CBU4891
   KEGG R05570

28. Protein-N(pai)-phosphohistidine:N-Acetyl-D-galactosamine
   H+ [cytoplasm] + N-Acetyl-D-galactosamine [extracellular] + Protein N(pi)-phospho-L-histidine [cytoplasm] -> Protein histidine [cytoplasm] + N-Acetyl-D-galactosamine 6-phosphate [cytoplasm]
   Genes: CBU1300 or CBU1320 or CBU1322 or CBU1351 or CBU1454 or CBU1548 or CBU1552 or CBU1577 or CBU1584 or CBU1598 or CBU1756 or CBU1957 or CBU2036 or CBU2037 or CBU2074 or CBU2086 or CBU2112 or CBU2117 or CBU2125 or CBU2343 or CBU2514 or CBU2525 or CBU2625 or CBU2731 or CBU3345 or CBU3355 or CBU3356 or CBU3671 or CBU4111 or CBU4162 or CBU4254 or CBU4284 or CBU4492 or CBU4883 or CBU4891
   KEGG R08366

29. N-Acetyl-D-galactosamine 6-phosphate amidohydrolase
   H2O + N-Acetyl-D-galactosamine 6-phosphate -> Acetate + D-Galactosamine 6-phosphate  (cytoplasm)
   Genes: CBU3604 or CBU4248 or CBU4479
   KEGG R05168

30. Protein-N(pai)-phosphohistidine:D-Galactosamine
   H+ [cytoplasm] + D-Galactosamine [extracellular] + Protein N(pi)-phospho-L-histidine [cytoplasm] -> Protein histidine [cytoplasm] + D-Galactosamine 6-phosphate [cytoplasm]
   Genes: CBU1300 or CBU1320 or CBU1322 or CBU1351 or CBU1454 or CBU1548 or CBU1552 or CBU1577 or CBU1584 or CBU1598 or CBU1756 or CBU1957 or CBU2036 or CBU2037 or CBU2074 or CBU2086 or CBU2112 or CBU2117 or CBU2125 or CBU2343 or CBU2514 or CBU2525 or CBU2625 or CBU2731 or CBU3345 or CBU3355 or CBU3356 or CBU3671 or CBU4111 or CBU4162 or CBU4254 or CBU4284 or CBU4492 or CBU4883 or CBU4891
   KEGG R08367

Genes: CBU1818, CBU3381, CBU4955, CBU3380, CBU3226, CBU4351, CBU4628, CBU3903, CBU4083, CBU4907, CBU4912, CBU3599, CBU4186, CBU4212, CBU3441, CBU1067, CBU2135, CBU2241, CBU2398, CBU3040, CBU3304, CBU3639, CBU4178, CBU1769, CBU3163, CBU3388, CBU3932, CBU4962, CBU4256, CBU1294, CBU3411, CBU1300, CBU1320, CBU1322, CBU1351, CBU1454, CBU1548, CBU1552, CBU1577, CBU1584, CBU1598, CBU1756, CBU1957, CBU2036, CBU2037, CBU2074, CBU2086, CBU2112, CBU2117, CBU2125, CBU2343, CBU2514, CBU2525, CBU2625, CBU2731, CBU3345, CBU3355, CBU3356, CBU3671, CBU4111, CBU4162, CBU4254, CBU4284, CBU4492, CBU4883, CBU4891, CBU3604, CBU4248, CBU4479, CBU3952